1496.5981.PATRIC.KEGGprot.bhi (csbl/cdifficile_diet_interactions): Exchange and demand reactions
Organism: an organism or community that the file does not name
48 reactions.

Boundary reactions, extracellular, both ways: Nicotinamide; Mn2+; HYXN; L-Histidine; Sucrose; Mg; L-Lysine; L-Tyrosine; Fe2+; L-Tryptophan; L-Arginine; L-Leucine; Cytosine; PAN; L-Glutamate; Cl-; Nitrite; K+; Sulfite; Phosphate; L-Proline; Ca2+; Trithionate; Co2+; L-Phenylalanine; L-Methionine; Pyridoxol; Folate; Na+; L-Isoleucine; Nitrate; Riboflavin; L-Valine; BIOT; H+; Menaquinol 8; H2O; D-glucose-6-phosphate; L-Alanine; L-Asparagine; L-Aspartate; L-Cysteine; L-Glutamine; Glycine; L-Serine; L-Threonine; D-Glucose.
Boundary reactions, cytosol, leaves the system: Biomass.